One subsystem of TBE6-bin-01 (celawson87/reverseEcology), a genome-scale metabolic model of an organism or community that the file does not name: 3 reactions and 2 genes.
The model file names no subsystems; reactions are grouped by the subsystem or pathway that their identifiers have in BiGG, VMH, KEGG or MetaCyc, so a group may be only a fragment of its pathway.

- NAD + 4-Hydroxy-5-phenyltetrahydro-1,3-oxazin-2-one <-> NADH + H+ + 5-Phenyl-1,3-oxazinane-2,4-dione in the cytosol. 4-hydroxy-5-phenyltetrahydro-1,3-oxazin-2-one:NAD+ oxidoreductase (EC 1.1.1.1), encoded by TBE6-bin-01_CDS_1333 or TBE6-bin-01_CDS_2433.
- NADH + H+ + Aldophosphamide <-> NAD + Alcophosphamide in the cytosol. alcophosphamide:NAD+ oxidoreductase (EC 1.1.1.1), encoded by TBE6-bin-01_CDS_2433 or TBE6-bin-01_CDS_1333.
- NAD + 2-Phenyl-1,3-propanediol monocarbamate <-> NADH + H+ + 3-Carbamoyl-2-phenylpropionaldehyde in the cytosol. 2-phenyl-1,3-propanediol monocarbamate:NAD+ oxidoreductase (EC 1.1.1.1), encoded by TBE6-bin-01_CDS_1333 or TBE6-bin-01_CDS_2433.

Subsystem: Drug metabolism - cytochrome P450